Organism: Homo sapiens
Category: Metabolite Pathway / Metabolic

## Steps
1. NADH + Dihydroxyacetone phosphate + Hydrogen Ion => NAD + Glycerol 3-phosphate; catalysed by Glycerol-3-phosphate dehydrogenase [NAD(+)], cytoplasmic (GPD1)
2. Meadoyl-CoA + Glycerol 3-phosphate => Coenzyme A + LPA(20:3(5Z,8Z,11Z)/0:0); catalysed by Glycerol-3-phosphate acyltransferase 1, mitochondrial (GPAM)
3. Palmityl-CoA + LPA(20:3(5Z,8Z,11Z)/0:0) => Coenzyme A + PA(20:3(5Z,8Z,11Z)/16:0); catalysed by 1-acyl-sn-glycerol-3-phosphate acyltransferase alpha (AGPAT1)
4. Water + PA(20:3(5Z,8Z,11Z)/16:0) => DG(20:3(5Z,8Z,11Z)/16:0/0:0) + Phosphate; catalysed by Phosphatidate phosphatase LPIN1 (LPIN1)
5. DG(20:3(5Z,8Z,11Z)/16:0/0:0) + Meadoyl-CoA => Coenzyme A + TG(20:3(5Z,8Z,11Z)/16:0/20:3(5Z,8Z,11Z)); catalysed by Diacylglycerol O-acyltransferase 1 (DGAT1)

## Linked pathways
Glycolysis via Dihydroxyacetone phosphate

## Proteins
Glycerol-3-phosphate acyltransferase 1, mitochondrial (GPAM, Q9HCL2); Glycerol-3-phosphate dehydrogenase [NAD(+)], cytoplasmic (GPD1, P21695); 1-acyl-sn-glycerol-3-phosphate acyltransferase alpha (AGPAT1, Q99943); Diacylglycerol O-acyltransferase 1 (DGAT1, O75907); Phosphatidate phosphatase LPIN1 (LPIN1, Q14693)

## Metabolites
Coenzyme A; DG(20:3(5Z,8Z,11Z)/16:0/0:0); Dihydroxyacetone phosphate; Glycerol 3-phosphate; Hydrogen Ion; LPA(20:3(5Z,8Z,11Z)/0:0); Meadoyl-CoA; NAD; NADH; PA(20:3(5Z,8Z,11Z)/16:0); Palmityl-CoA; Phosphate; TG(20:3(5Z,8Z,11Z)/16:0/20:3(5Z,8Z,11Z)); Water

## Summary
A triglyceride (TG, triacylglycerol, TAG, or triacylglyceride) is an ester derived from glycerol and three fatty acids. Triglycerides are the main constituents of body fat in humans and other animals, as well as vegetable fat. They are also present in the blood to enable the bidirectional transference of adipose fat and blood glucose from the liver, and are a major component of human skin oils. (Wikipedia) De novo biosynthesis of triglycerides is also known as the phosphatidic acid pathway, and it is mainly associated with the liver and adipose tissue. All membrane-localized enzymes are coloured dark green in the image. First, dihydroxyacetone phosphate (or glycerone phosphate) from glycolysis is used by the cytosolic enzyme glycerol-3-phosphate dehydrogenase [NAD(+)] to synthesize sn-glycerol 3-phosphate. Second, the mitochondrial outer membrane enzyme glycerol-3-phosphate acyltransferase esterifies an acyl-group to the sn-1 position of sn-glycerol 3-phosphate to form 1-acyl-sn-glycerol 3-phosphate (lysophosphatidic acid or LPA). The next three steps are localized to the endoplasmic reticulum membrane. The enzyme 1-acyl-sn-glycerol-3-phosphate acyltransferase converts LPA into phosphatidic acid (1,2-diacyl-sn-glycerol 3-phosphate) by esterifying an acyl-group to the sn-2 position of the glycerol backbone. Next, magnesium-dependent phosphatidate phosphatase catalyzes the conversion of phosphatidic acid into diacylglycerol. Last, the enzyme diacylglycerol O-acyltransferase synthesizes triacylglycerol from diacylglycerol and a fatty acyl-CoA.

## References
PMID 18238778, PMID 21873652, PMID 16214399, PMID 8944226, PMID 24549054, PMID 7772607, PMID 14702039, PMID 17974005

Pathway: De Novo Triacylglycerol Biosynthesis TG(20:3(5Z,8Z,11Z)/16:0/20:3(5Z,8Z,11Z)) (SMP0023024, PW023899)